# Cardiolipin Biosynthesis CL(13:0/21:0/i-22:0/24:0) (SMP0195944, PW197637)

Organism: Homo sapiens
Category: Metabolite Pathway / Metabolic

## Description
Cardiolipin (CL) is an important component of the inner mitochondrial membrane where it constitutes about 20% of the total lipid composition. It is essential for the optimal function of numerous enzymes that are involved in mitochondrial energy metabolism (Wikipedia). Cardiolipin biosynthesis occurs mainly in the mitochondria, but there also exists an alternative synthesis route for CDP-diacylglycerol that takes place in the endoplasmic reticulum. This second route may supplement this pathway. All membrane-localized enzymes are coloured dark green in the image. First, dihydroxyacetone phosphate (or glycerone phosphate) from glycolysis is used by the cytosolic enzyme glycerol-3-phosphate dehydrogenase [NAD(+)] to synthesize sn-glycerol 3-phosphate. Second, the mitochondrial outer membrane enzyme glycerol-3-phosphate acyltransferase esterifies an acyl-group to the sn-1 position of sn-glycerol 3-phosphate to form 1-acyl-sn-glycerol 3-phosphate (lysophosphatidic acid or LPA). Third, the enzyme 1-acyl-sn-glycerol-3-phosphate acyltransferase converts LPA into phosphatidic acid (PA or 1,2-diacyl-sn-glycerol 3-phosphate) by esterifying an acyl-group to the sn-2 position of the glycerol backbone. PA is then transferred to the inner mitochondrial membrane to continue cardiolipin synthesis. Fourth, magnesium-dependent phosphatidate cytidylyltransferase catalyzes the conversion of PA into CDP-diacylglycerol. Fifth, CDP-diacylglycerol--glycerol-3-phosphate 3-phosphatidyltransferase synthesizes phosphatidylglycerophosphate (PGP). Sixth, phosphatidylglycerophosphatase and protein-tyrosine phosphatase dephosphorylates PGP to form phosphatidylglycerol (PG). Last, cardiolipin synthase catalyzes the synthesis of cardiolipin by transferring a phosphatidyl group from a second CDP-diacylglycerol to PG. It requires a divalent metal cation cofactor.

## References
PMID 16678169, PMID 21173190, PMID 22409430, PMID 18238778, PMID 16460752, PMID 24549054, PMID 7772607, PMID 14702039, PMID 17974005